A KEGG organism pathway
Organism: Rickettsia typhi TH1527 (Prokaryotes > Bacteria > Alphaproteobacteria > Rickettsia)
Derived from the reference map by orthology, which does not show that the pathway is active here.

## Reactions
- Propenoyl-CoA <=> 3-Hydroxypropionyl-CoA. 3-Hydroxypropionyl-CoA <=> Propenoyl-CoA + H2O (R03045, EC 4.2.1.17). Catalysed by 3-hydroxyacyl-CoA dehydrogenase / enoyl-CoA hydratase / 3-hydroxybutyryl-CoA epimerase: RTTH1527_02640.
- Propanoyl-CoA => (S)-Methylmalonyl-CoA. ATP + Propanoyl-CoA + HCO3- <=> ADP + Orthophosphate + (S)-Methylmalonyl-CoA (R01859, EC 6.4.1.3). Catalysed by propionyl-CoA carboxylase alpha subunit: RTTH1527_02925; propionyl-CoA carboxylase beta subunit: RTTH1527_02930.
- Propanoyl phosphate <=> Propanoyl-CoA. Propanoyl-CoA + Orthophosphate <=> Propanoyl phosphate + CoA (R00921, EC 2.3.1.8). Catalysed by phosphate acetyltransferase: RTTH1527_00125.
- Enzyme N6-(dihydrolipoyl)lysine => Enzyme N6-(lipoyl)lysine. Enzyme N6-(dihydrolipoyl)lysine + NAD+ <=> Enzyme N6-(lipoyl)lysine + NADH + H+ (R07618, EC 1.8.1.4). Catalysed by dihydrolipoyl dehydrogenase: RTTH1527_03810, RTTH1527_02195.
- Propanoate <=> Propanoyl phosphate. ATP + Propanoate <=> ADP + Propanoyl phosphate (R01353, EC 2.7.2.1). Catalysed by acetate kinase: RTTH1527_00120.
- Succinate <=> Succinyl-CoA. ATP + Succinate + CoA <=> ADP + Orthophosphate + Succinyl-CoA (R00405, EC 6.2.1.5). Catalysed by succinyl-CoA synthetase alpha subunit: RTTH1527_02060; succinyl-CoA synthetase beta subunit: sucC (RTTH1527_02065).

This pathway is Propanoate metabolism - Rickettsia typhi TH1527.
KEGG pathway rtt00640
Class: Metabolism > Carbohydrate metabolism
